A KEGG organism pathway
Organism: Myxococcus landrumensis (Prokaryotes > Bacteria > Myxococcota > Myxococcus)
Genes are placed on KEGG's reference pathway by orthology. The organism may not use every step.
Only part of this genome's gene assignments is listed here. (part 1 of 2)

[Reaction sequence 1 (genes listed for only part of it)]
1. L-Glutamate <=> L-Glutamyl-tRNA(Glu). tRNA(Glu) + L-Glutamate + ATP <=> L-Glutamyl-tRNA(Glu) + Diphosphate + AMP (R05578, EC 6.1.1.17). Catalysed by glutamyl-tRNA synthetase: JY572_11045, gluQRS (JY572_19890).
2. L-Glutamyl-tRNA(Glu) <=> (S)-4-Amino-5-oxopentanoate. Reaction R04109.
3. (S)-4-Amino-5-oxopentanoate <=> 5-Aminolevulinate. 5-Aminolevulinate <=> (S)-4-Amino-5-oxopentanoate (R02272, EC 5.4.3.8). Catalysed by glutamate-1-semialdehyde 2,1-aminomutase: hemL (JY572_24520).
4. 5-Aminolevulinate <=> Porphobilinogen. 2 5-Aminolevulinate <=> Porphobilinogen + 2 H2O (R00036, EC 4.2.1.24). Catalysed by porphobilinogen synthase: hemB (JY572_07505).
5. Porphobilinogen <=> Hydroxymethylbilane. 4 Porphobilinogen + H2O <=> Hydroxymethylbilane + 4 Ammonia (R00084, EC 2.5.1.61). Catalysed by hydroxymethylbilane synthase: hemC (JY572_11175).
6. Hydroxymethylbilane <=> Uroporphyrinogen III. Reaction R03165.
7. Uroporphyrinogen III <=> Coproporphyrinogen III. Uroporphyrinogen III <=> Coproporphyrinogen III + 4 CO2 (R03197, EC 4.1.1.37). Catalysed by uroporphyrinogen decarboxylase: hemE (JY572_37255).
8. Coproporphyrinogen III <=> Protoporphyrinogen IX. Coproporphyrinogen III + Oxygen <=> Protoporphyrinogen IX + 2 CO2 + 2 H2O (R03220, EC 1.3.3.3). Catalysed by coproporphyrinogen III oxidase: hemF (JY572_30485).
9. Protoporphyrinogen IX <=> Protoporphyrin. Protoporphyrinogen IX + 3 Oxygen <=> Protoporphyrin + 3 Hydrogen peroxide (R03222, EC 1.3.3.4). Catalysed by protoporphyrinogen/coproporphyrinogen III oxidase: hemG (JY572_19845).
10. Protoporphyrin <=> Heme. Protoporphyrin + Fe2+ <=> Heme + 2 H+ (R00310, EC 4.98.1.1). Catalysed by protoporphyrin/coproporphyrin ferrochelatase: hemH (JY572_18085).

[Reaction sequence 2 (genes listed for only part of it)]
1. Acetyl-CoA + Oxaloacetate <=> Citrate. Reaction R00351.
2. Citrate <=> cis-Aconitate. Citrate <=> cis-Aconitate + H2O (R01325, EC 4.2.1.3). Catalysed by aconitate hydratase A / 2-methylisocitrate dehydratase: acnA (JY572_19445).
3. cis-Aconitate <=> Isocitrate. Isocitrate <=> cis-Aconitate + H2O (R01900, EC 4.2.1.3). Catalysed by aconitate hydratase A / 2-methylisocitrate dehydratase: acnA.
4. Isocitrate <=> Glyoxylate. Isocitrate <=> Succinate + Glyoxylate (R00479, EC 4.1.3.1). Catalysed by isocitrate/methylisocitrate lyase: aceA (JY572_32130).
5. Acetyl-CoA + Glyoxylate <=> (S)-Malate. (S)-Malate + CoA <=> Acetyl-CoA + H2O + Glyoxylate (R00472, EC 2.3.3.9). Catalysed by malate synthase: aceB (JY572_32135).
6. (S)-Malate <=> Oxaloacetate. (S)-Malate + NAD+ <=> Oxaloacetate + NADH + H+ (R00342, EC 1.1.1.37). Catalysed by malate dehydrogenase: mdh (JY572_04620).

[Reaction sequence 3 (genes listed for only part of it)]
1. D-Glucose 1-phosphate <=> ADP-glucose. ATP + D-Glucose 1-phosphate <=> Diphosphate + ADP-glucose (R00948, EC 2.7.7.27). Catalysed by glucose-1-phosphate adenylyltransferase: glgC (JY572_18150), glgC (JY572_31175).
2. ADP-glucose <=> Amylose. ADP-glucose + Amylose <=> ADP + Amylose (R02421, EC 2.4.1.21). Catalysed by starch synthase: glgA (JY572_19830).
3. Amylose <=> Starch. Reaction R02110.
4. Starch <=> Maltodextrin. Reaction R11261.
5. Maltodextrin <=> 1-alpha-D-[(1->4)-alpha-D-Glucosyl](n-1)-alpha-D-glucopyranoside (R01824, EC 5.4.99.15). Catalysed by (1->4)-alpha-D-glucan 1-alpha-D-glucosylmutase: treY (JY572_18105).
6. 1-alpha-D-[(1->4)-alpha-D-Glucosyl](n-1)-alpha-D-glucopyranoside <=> alpha,alpha-Trehalose. 1-alpha-D-[(1->4)-alpha-D-Glucosyl](n-1)-alpha-D-glucopyranoside + H2O <=> alpha,alpha-Trehalose + Maltodextrin (R11256, EC 3.2.1.141). Catalysed by maltooligosyltrehalose trehalohydrolase: treZ (JY572_23915).

[Reaction sequence 4 (genes listed for only part of it)]
1. D-Glucose 1-phosphate <=> dTDP-glucose. dTTP + D-Glucose 1-phosphate <=> Diphosphate + dTDP-glucose (R02328, EC 2.7.7.24). Catalysed by glucose-1-phosphate thymidylyltransferase: rfbA (JY572_01305).
2. dTDP-glucose <=> dTDP-4-oxo-6-deoxy-D-glucose. Reaction R06513.
3. dTDP-4-oxo-6-deoxy-D-glucose <=> dTDP-4-dehydro-beta-L-rhamnose (R06514, EC 5.1.3.13). Catalysed by dTDP-4-dehydrorhamnose 3,5-epimerase: rfbC (JY572_01310).
4. dTDP-4-dehydro-beta-L-rhamnose <=> dTDP-L-rhamnose. Reaction R02777.

[Reaction sequence 5 (genes listed for only part of it)]
1. Chorismate <=> Isochorismate (R01717, EC 5.4.4.2). Catalysed by menaquinone-specific isochorismate synthase: JY572_04555.
2. Isochorismate <=> 2-Succinyl-5-enolpyruvyl-6-hydroxy-3-cyclohexene-1-carboxylate. Isochorismate + 2-Oxoglutarate <=> 2-Succinyl-5-enolpyruvyl-6-hydroxy-3-cyclohexene-1-carboxylate + CO2 (R08165, EC 2.2.1.9). Catalysed by 2-succinyl-5-enolpyruvyl-6-hydroxy-3-cyclohexene-1-carboxylate synthase: menD (JY572_04560).
3. 2-Succinyl-5-enolpyruvyl-6-hydroxy-3-cyclohexene-1-carboxylate <=> (1R,6R)-6-Hydroxy-2-succinylcyclohexa-2,4-diene-1-carboxylate. 2-Succinyl-5-enolpyruvyl-6-hydroxy-3-cyclohexene-1-carboxylate <=> (1R,6R)-6-Hydroxy-2-succinylcyclohexa-2,4-diene-1-carboxylate + Pyruvate (R08166, EC 4.2.99.20). Catalysed by 2-succinyl-6-hydroxy-2,4-cyclohexadiene-1-carboxylate synthase: menH (JY572_04565).
4. (1R,6R)-6-Hydroxy-2-succinylcyclohexa-2,4-diene-1-carboxylate <=> 2-Succinylbenzoate. 2-Succinylbenzoate + H2O <=> (1R,6R)-6-Hydroxy-2-succinylcyclohexa-2,4-diene-1-carboxylate (R04031, EC 4.2.1.113). Catalysed by o-succinylbenzoate synthase: menC (JY572_04575).
5. 2-Succinylbenzoate <=> 2-Succinylbenzoyl-CoA. ATP + 2-Succinylbenzoate + CoA <=> AMP + Diphosphate + 2-Succinylbenzoyl-CoA (R04030, EC 6.2.1.26). Catalysed by o-succinylbenzoate---CoA ligase: menE (JY572_04580).
6. 2-Succinylbenzoyl-CoA <=> 1,4-Dihydroxy-2-naphthoyl-CoA. Reaction R07263.
7. 1,4-Dihydroxy-2-naphthoyl-CoA <=> 1,4-Dihydroxy-2-naphthoate. Reaction R07262.
8. 1,4-Dihydroxy-2-naphthoate + all-trans-Polyprenyl diphosphate <=> Demethylmenaquinol. Reaction R10757.
9. Demethylmenaquinol <=> Menaquinol. Demethylmenaquinol + S-Adenosyl-L-methionine <=> Menaquinol + S-Adenosyl-L-homocysteine (R09736, EC 2.1.1.163). Catalysed by demethylmenaquinone methyltransferase / 2-methoxy-6-polyprenyl-1,4-benzoquinol methylase: ubiE (JY572_04545).

[Reaction sequence 6 (genes listed for only part of it)]
1. L-Aspartate <=> 4-Phospho-L-aspartate. ATP + L-Aspartate <=> ADP + 4-Phospho-L-aspartate (R00480, EC 2.7.2.4). Catalysed by bifunctional aspartokinase / homoserine dehydrogenase 1: thrA (JY572_13245), thrA (JY572_21395).
2. 4-Phospho-L-aspartate <=> L-Aspartate 4-semialdehyde. Reaction R02291.
3. L-Aspartate 4-semialdehyde <=> L-Homoserine. L-Homoserine + NAD+ <=> L-Aspartate 4-semialdehyde + NADH + H+ (R01773, EC 1.1.1.3). Catalysed by bifunctional aspartokinase / homoserine dehydrogenase 1: thrA. Alternatively: L-Homoserine + NADP+ <=> L-Aspartate 4-semialdehyde + NADPH + H+ (R01775, EC 1.1.1.3). Catalysed by bifunctional aspartokinase / homoserine dehydrogenase 1: thrA.
4. L-Homoserine <=> O-Phospho-L-homoserine. Reaction R01771.
5. O-Phospho-L-homoserine <=> L-Threonine. O-Phospho-L-homoserine + H2O <=> L-Threonine + Orthophosphate (R01466, EC 4.2.3.1). Catalysed by threonine synthase: thrC (JY572_04125).

[Reaction sequence 7]
1. Dimethylallyl diphosphate + Isopentenyl diphosphate <=> Geranyl diphosphate. Dimethylallyl diphosphate + Isopentenyl diphosphate <=> Diphosphate + Geranyl diphosphate (R01658, EC 2.5.1.1). Catalysed by geranylgeranyl diphosphate synthase, type II: JY572_01155.
2. Geranyl diphosphate + Isopentenyl diphosphate <=> trans,trans-Farnesyl diphosphate. Geranyl diphosphate + Isopentenyl diphosphate <=> Diphosphate + trans,trans-Farnesyl diphosphate (R02003, EC 2.5.1.10). Catalysed by geranylgeranyl diphosphate synthase, type II: JY572_01155.
3. trans,trans-Farnesyl diphosphate + Isopentenyl diphosphate <=> Geranylgeranyl diphosphate. trans,trans-Farnesyl diphosphate + Isopentenyl diphosphate <=> Diphosphate + Geranylgeranyl diphosphate (R02061, EC 2.5.1.29). Catalysed by geranylgeranyl diphosphate synthase, type II: JY572_01155.

[Reaction sequence 8 (genes listed for only part of it)]
1. Ammonia <=> L-Glutamine. Reaction R00253.
2. L-Glutamine <=> Carbamoyl phosphate. 2 ATP + L-Glutamine + HCO3- + H2O <=> 2 ADP + Orthophosphate + L-Glutamate + Carbamoyl phosphate (R00575, EC 6.3.5.5). Catalysed by carbamoyl-phosphate synthase large subunit: carB (JY572_04010); carbamoyl-phosphate synthase small subunit: carA (JY572_04485).
3. Carbamoyl phosphate <=> L-Citrulline. Reaction R01398.
4. L-Citrulline <=> N-(L-Arginino)succinate. ATP + L-Citrulline + L-Aspartate <=> AMP + Diphosphate + N-(L-Arginino)succinate (R01954, EC 6.3.4.5). Catalysed by argininosuccinate synthase: argG (JY572_39300).
5. N-(L-Arginino)succinate <=> L-Arginine. N-(L-Arginino)succinate <=> Fumarate + L-Arginine (R01086, EC 4.3.2.1). Catalysed by argininosuccinate lyase: argH (JY572_39305).
6. L-Arginine <=> CO2 + Ammonia. Reaction R13308.

[Further reactions]
  15-cis-Phytoene <=> all-trans-Phytofluene. 15-cis-Phytoene + Acceptor <=> all-trans-Phytofluene + Reduced acceptor (R09692, EC 1.3.99.28, 1.3.99.29, 1.3.99.31). Catalysed by phytoene desaturase: crtI (JY572_07255), crtI (JY572_22035), crtI (JY572_29570).
  all-trans-Phytofluene <=> all-trans-zeta-Carotene. all-trans-Phytofluene + Acceptor <=> all-trans-zeta-Carotene + Reduced acceptor (R04787, EC 1.3.99.28, 1.3.99.29, 1.3.99.31). Catalysed by phytoene desaturase: crtI.
  all-trans-zeta-Carotene <=> all-trans-Neurosporene. all-trans-zeta-Carotene + Reduced acceptor + Oxygen <=> all-trans-Neurosporene + 2 H2O + Acceptor (R04798, EC 1.3.99.26, 1.3.99.28, 1.3.99.31). Catalysed by phytoene desaturase: crtI.
  all-trans-Neurosporene <=> Lycopene. all-trans-Neurosporene + Reduced acceptor + Oxygen <=> Lycopene + Acceptor + 2 H2O (R04800, EC 1.3.99.26, 1.3.99.31). Catalysed by phytoene desaturase: crtI.
  Acetyl-CoA <=> Acetoacetyl-CoA. 2 Acetyl-CoA <=> CoA + Acetoacetyl-CoA (R00238, EC 2.3.1.9). Catalysed by acetyl-CoA C-acetyltransferase: JY572_36375.
  (R)-Mevalonate <=> (R)-5-Phosphomevalonate. ATP + (R)-Mevalonate <=> ADP + (R)-5-Phosphomevalonate (R02245, EC 2.7.1.36). Catalysed by mevalonate kinase: mvk (JY572_39750).
  Pyruvate <=> (S)-2-Acetolactate. (S)-2-Acetolactate + CO2 <=> 2 Pyruvate (R00226, EC 2.2.1.6). Catalysed by acetolactate synthase I/II/III large subunit: JY572_10040.
  2-Oxobutanoate <=> (S)-2-Aceto-2-hydroxybutanoate. Pyruvate + 2-Oxobutanoate <=> (S)-2-Aceto-2-hydroxybutanoate + CO2 (R08648, EC 2.2.1.6). Catalysed by acetolactate synthase I/II/III large subunit: JY572_10040.
  N-(5'-Phospho-D-1'-ribulosylformimino)-5-amino-1-(5''-phospho-D-ribosyl)-4-imidazolecarboxamide <=> D-erythro-1-(Imidazol-4-yl)glycerol 3-phosphate. N-(5'-Phospho-D-1'-ribulosylformimino)-5-amino-1-(5''-phospho-D-ribosyl)-4-imidazolecarboxamide + L-Glutamine <=> D-erythro-1-(Imidazol-4-yl)glycerol 3-phosphate + 1-(5'-Phosphoribosyl)-5-amino-4-imidazolecarboxamide + L-Glutamate (R04558, EC 4.3.2.10). Catalysed by imidazole glycerol-phosphate synthase subunit HisF: hisF (JY572_07995); imidazole glycerol-phosphate synthase subunit HisH: hisH (JY572_08010).
  L-Histidinol phosphate <=> L-Histidinol. L-Histidinol phosphate + H2O <=> L-Histidinol + Orthophosphate (R03013, EC 3.1.3.15). Catalysed by histidinol-phosphatase: hisN (JY572_07990).
  L-Histidinol <=> L-Histidinal. L-Histidinol + NAD+ <=> L-Histidinal + NADH + H+ (R03012, EC 1.1.1.23). Catalysed by histidinol dehydrogenase: hisD (JY572_08020).
  L-Histidinal <=> L-Histidine. L-Histidinal + H2O + NAD+ <=> L-Histidine + NADH + H+ (R01163, EC 1.1.1.23). Catalysed by histidinol dehydrogenase: hisD.
  Glycolate + Oxygen <=> Glyoxylate + Hydrogen peroxide (R00475, EC 1.1.3.15). Catalysed by glycolate dehydrogenase FAD-linked subunit: JY572_09585, JY572_26905.
  Glycine <=> Ammonia. Glycine + Tetrahydrofolate + NAD+ <=> 5,10-Methylenetetrahydrofolate + Ammonia + CO2 + NADH + H+ (R01221, EC 1.4.1.27). Catalysed by glycine cleavage system P protein (glycine dehydrogenase): gcvP (JY572_09130); dihydrolipoyl dehydrogenase: lpdA (JY572_07970); glycine cleavage system T protein (aminomethyltransferase): gcvT (JY572_09140); glycine cleavage system H protein: gcvH (JY572_09135).
  L-Proline <=> L-Prolyl-[pcp]. L-Proline + Peptidyl-carrier protein + ATP <=> L-Prolyl-[pcp] + AMP + Diphosphate (R06746, EC 6.2.1.53). Catalysed by L-proline---[L-prolyl-carrier protein] ligase: JY572_36870.
  GTP <=> 2,5-Diamino-6-(5-phospho-D-ribosylamino)pyrimidin-4(3H)-one. GTP + 4 H2O <=> Formate + 2,5-Diamino-6-(5-phospho-D-ribosylamino)pyrimidin-4(3H)-one + 2 Orthophosphate (R00425, EC 3.5.4.25). Catalysed by GTP cyclohydrolase II: ribA (JY572_07940); 3,4-dihydroxy 2-butanone 4-phosphate synthase / GTP cyclohydrolase II: ribB (JY572_04130).
  2,5-Diamino-6-(5-phospho-D-ribosylamino)pyrimidin-4(3H)-one <=> 5-Amino-6-(5'-phosphoribosylamino)uracil. 2,5-Diamino-6-(5-phospho-D-ribosylamino)pyrimidin-4(3H)-one + H2O <=> 5-Amino-6-(5'-phosphoribosylamino)uracil + Ammonia (R03459, EC 3.5.4.26). Catalysed by diaminohydroxyphosphoribosylaminopyrimidine deaminase / 5-amino-6-(5-phosphoribosylamino)uracil reductase: ribD (JY572_00515).
  5-Amino-6-(5'-phosphoribosylamino)uracil <=> 5-Amino-6-(5'-phospho-D-ribitylamino)uracil. 5-Amino-6-(5'-phospho-D-ribitylamino)uracil + NADP+ <=> 5-Amino-6-(5'-phosphoribosylamino)uracil + NADPH + H+ (R03458, EC 1.1.1.193). Catalysed by diaminohydroxyphosphoribosylaminopyrimidine deaminase / 5-amino-6-(5-phosphoribosylamino)uracil reductase: ribD.
  D-Ribulose 5-phosphate <=> L-3,4-Dihydroxybutan-2-one 4-phosphate. D-Ribulose 5-phosphate <=> L-3,4-Dihydroxybutan-2-one 4-phosphate + Formate (R07281, EC 4.1.99.12). Catalysed by 3,4-dihydroxy 2-butanone 4-phosphate synthase / GTP cyclohydrolase II: ribB.
  5-Amino-6-(1-D-ribitylamino)uracil + L-3,4-Dihydroxybutan-2-one 4-phosphate <=> 6,7-Dimethyl-8-(D-ribityl)lumazine. 5-Amino-6-(1-D-ribitylamino)uracil + L-3,4-Dihydroxybutan-2-one 4-phosphate <=> 6,7-Dimethyl-8-(D-ribityl)lumazine + 2 H2O + Orthophosphate (R04457, EC 2.5.1.78). Catalysed by 6,7-dimethyl-8-ribityllumazine synthase: ribE (JY572_00525).
  2-Methoxy-6-all-trans-polyprenyl-1,4-benzoquinol <=> 5-Methoxy-2-methyl-3-(all-trans-polyprenyl)benzene-1,4-diol. S-Adenosyl-L-methionine + 2-Methoxy-6-all-trans-polyprenyl-1,4-benzoquinol <=> S-Adenosyl-L-homocysteine + 5-Methoxy-2-methyl-3-(all-trans-polyprenyl)benzene-1,4-diol (R09737, EC 2.1.1.201). Catalysed by demethylmenaquinone methyltransferase / 2-methoxy-6-polyprenyl-1,4-benzoquinol methylase: ubiE.
  Isopenicillin N <=> Penicillin N (R04147, EC 5.1.1.17). Catalysed by isopenicillin-N epimerase: JY572_35280.
  D-Glyceraldehyde 3-phosphate + Pyruvate <=> 1-Deoxy-D-xylulose 5-phosphate. Pyruvate + D-Glyceraldehyde 3-phosphate <=> 1-Deoxy-D-xylulose 5-phosphate + CO2 (R05636, EC 2.2.1.7). Catalysed by 1-deoxy-D-xylulose-5-phosphate synthase: JY572_01160.
  Uroporphyrinogen III <=> Precorrin 2. 2 S-Adenosyl-L-methionine + Uroporphyrinogen III <=> 2 S-Adenosyl-L-homocysteine + Precorrin 2 (R03194, EC 2.1.1.107). Catalysed by uroporphyrin-III C-methyltransferase: cobA (JY572_12950).
  trans,trans-Farnesyl diphosphate <=> Pentalenene. trans,trans-Farnesyl diphosphate <=> Pentalenene + Diphosphate (R02305, EC 4.2.3.7). Catalysed by pentalenene synthase: JY572_00075.
  meso-2,6-Diaminoheptanedioate <=> L-Lysine. meso-2,6-Diaminoheptanedioate <=> L-Lysine + CO2 (R00451, EC 4.1.1.20). Catalysed by diaminopimelate decarboxylase: JY572_00255, lysA (JY572_34255).
  Phosphoenolpyruvate + D-Erythrose 4-phosphate <=> 2-Dehydro-3-deoxy-D-arabino-heptonate 7-phosphate. Phosphoenolpyruvate + D-Erythrose 4-phosphate + H2O <=> 2-Dehydro-3-deoxy-D-arabino-heptonate 7-phosphate + Orthophosphate (R01826, EC 2.5.1.54). Catalysed by 3-deoxy-7-phosphoheptulonate synthase: JY572_05175.
  5-O-(1-Carboxyvinyl)-3-phosphoshikimate <=> Chorismate. 5-O-(1-Carboxyvinyl)-3-phosphoshikimate <=> Chorismate + Orthophosphate (R01714, EC 4.2.3.5). Catalysed by chorismate synthase: aroC (JY572_04530).
  (R)-5-Diphosphomevalonate <=> Isopentenyl diphosphate. ATP + (R)-5-Diphosphomevalonate <=> ADP + Orthophosphate + Isopentenyl diphosphate + CO2 (R01121, EC 4.1.1.33). Catalysed by diphosphomevalonate decarboxylase: mvaD (JY572_39755).
  L-Serine <=> O-Acetyl-L-serine. L-Serine + Acetyl-CoA <=> O-Acetyl-L-serine + CoA (R00586, EC 2.3.1.30). Catalysed by serine O-acetyltransferase: JY572_17925, JY572_26950, JY572_35040.
  Lycopene <=> 1-Hydroxy-1,2-dihydrolycopene. Lycopene + H2O <=> 1-Hydroxy-1,2-dihydrolycopene (R07519, EC 4.2.1.131). Catalysed by carotenoid 1,2-hydratase: JY572_22020.
  Anhydrorhodovibrin <=> Rhodovibrin. Anhydrorhodovibrin + H2O <=> Rhodovibrin (R07522, EC 4.2.1.131). Catalysed by carotenoid 1,2-hydratase: JY572_22020.
  3-Methyl-2-oxobutanoic acid <=> 2-Dehydropantoate. 5,10-Methylenetetrahydrofolate + 3-Methyl-2-oxobutanoic acid + H2O <=> Tetrahydrofolate + 2-Dehydropantoate (R01226, EC 2.1.2.11). Catalysed by 3-methyl-2-oxobutanoate hydroxymethyltransferase: panB (JY572_14965).
  L-Aspartate <=> beta-Alanine. L-Aspartate <=> beta-Alanine + CO2 (R00489, EC 4.1.1.11). Catalysed by aspartate 1-decarboxylase: JY572_30155.
  IPA imine <=> Protodeoxyviolaceinic acid. 2 IPA imine <=> Protodeoxyviolaceinic acid (R11131). Catalysed by violacein biosynthesis protein VioB: vioB (JY572_17180); violacein biosynthesis protein VioE: vioE (JY572_17190).
  gamma-Carotene <=> 1'-Hydroxy-gamma-carotene. gamma-Carotene + H2O <=> 1'-Hydroxy-gamma-carotene (R07516, EC 4.2.1.131). Catalysed by carotenoid 1,2-hydratase: JY572_22020.
  Prephenate <=> Phenylpyruvate. Prephenate <=> Phenylpyruvate + H2O + CO2 (R01373, EC 4.2.1.51). Catalysed by prephenate dehydratase: pheA (JY572_03100).
  L-Arogenate <=> L-Phenylalanine. L-Arogenate <=> L-Phenylalanine + H2O + CO2 (R00691, EC 4.2.1.51). Catalysed by prephenate dehydratase: pheA.
  L-Histidine => Hercynine. L-Histidine + 3 S-Adenosyl-L-methionine + H+ <=> Hercynine + 3 S-Adenosyl-L-homocysteine (R01169, EC 2.1.1.44). Catalysed by L-histidine Nalpha-methyltransferase: egtD (JY572_26795).
  gamma-L-Glutamyl-L-cysteine + Hercynine => gamma-L-Glutamyl-S-(hercyn-2-yl)-L-cysteine S-oxide. Hercynine + gamma-L-Glutamyl-L-cysteine + Oxygen <=> gamma-L-Glutamyl-S-(hercyn-2-yl)-L-cysteine S-oxide + H2O (R11013, EC 1.14.99.50). Catalysed by gamma-glutamyl hercynylcysteine S-oxide synthase: egtB (JY572_26800).
  trans,trans-Farnesyl diphosphate <=> di-trans,poly-cis-Undecaprenyl diphosphate. trans,trans-Farnesyl diphosphate + 8 Isopentenyl diphosphate <=> di-trans,poly-cis-Undecaprenyl diphosphate + 8 Diphosphate (R06447, EC 2.5.1.31). Catalysed by undecaprenyl diphosphate synthase: uppS (JY572_11705).
  trans,trans-Farnesyl diphosphate <=> (1E,4S,5E,7R)-Germacra-1(10),5-dien-11-ol. trans,trans-Farnesyl diphosphate + H2O <=> (1E,4S,5E,7R)-Germacra-1(10),5-dien-11-ol + Diphosphate (R07647, EC 4.2.3.22). Catalysed by germacradienol/geosmin synthase: JY572_33295.
  (1E,4S,5E,7R)-Germacra-1(10),5-dien-11-ol <=> Geosmin. (1E,4S,5E,7R)-Germacra-1(10),5-dien-11-ol + H2O <=> Geosmin + Acetone (R09487, EC 4.1.99.16). Catalysed by germacradienol/geosmin synthase: JY572_33295.

Name of this pathway: Biosynthesis of secondary metabolites - Myxococcus landrumensis
KEGG pathway mlan01110
Class: Pathway map
